AGORA2 Bilophila sp 4 1 30: Citric acid cycle
Organism: Bilophila sp 4 1 30
16 reactions and 29 genes.

1. aconitase (half-reaction A, Citrate hydro-lyase) (ACONTa), EC 4.2.1.3
   Citrate ⇌ cis-Aconitate + H2O  (cytosol)
   Genes: unknown gene and HMPREF0178_RS08055

2. aconitase (half-reaction B, Isocitrate hydro-lyase) (ACONTb), EC 4.2.1.3
   cis-Aconitate + H2O ⇌ Isocitrate  (cytosol)
   Genes: HMPREF0178_RS08055 and unknown gene

3. isocitrate dehydrogenase NAD irreversible (ICDHxi)
   Isocitrate + NAD+ → 2-Oxoglutarate + CO2 + NADH  (cytosol)

4. isocitrate dehydrogenase (NADP) (ICDHyr), EC 1.1.1.42
   Isocitrate + NADP+ ⇌ 2-Oxoglutarate + CO2 + NADPH  (cytosol)

5. 2-oxoglutarate synthase (rev) (OOR2r), EC 1.2.7.3
   CO2 + Reduced ferredoxin + Succinyl-CoA ⇌ 2-Oxoglutarate + CoA + Oxidized ferredoxin + H+  (cytosol)
   Genes: (HMPREF0178_RS17260 or HMPREF0178_RS13770) or (HMPREF0178_RS13780 or HMPREF0178_RS17270) or (HMPREF0178_RS17265 or HMPREF0178_RS13775)

6. Oxaloacetate synthase, reversible (OAASr), EC 2.3.3.1, 2.3.3.3, 4.1.3.7
   Citrate + CoA + H+ ⇌ Acetyl-CoA + H2O + Oxaloacetate  (cytosol)

7. Malate Dehydrogenase (MDH), EC 1.1.1.299, 1.1.1.37
   L-malate + NAD+ ⇌ H+ + NADH + Oxaloacetate  (cytosol)

8. phosphoenolpyruvate carboxykinase (PPCKr), EC 4.1.1.49
   ATP + Oxaloacetate ⇌ ADP + CO2 + Phosphoenolpyruvate  (cytosol)

9. succinate dehyrdogenase (SUCD4), EC 1.3.99.1
   FADH2 + Ubiquinone-8 ⇌ FAD + Ubiquinol-8  (cytosol)
   Genes: (HMPREF0178_RS02690 or HMPREF0178_RS13225 or HMPREF0178_RS03085 or HMPREF0178_RS08260 or HMPREF0178_RS04270 or HMPREF0178_RS13210 or HMPREF0178_RS15095 or HMPREF0178_RS05145 or HMPREF0178_RS06300) and (HMPREF0178_RS04280 or HMPREF0178_RS08255)

10. fumarate reductase (FRD2), EC 1.3.99.1
   Fumarate + Menaquinol 8 → Menaquinone 8 + Succinate  (cytosol)
   Genes: (HMPREF0178_RS02690 or HMPREF0178_RS13225 or HMPREF0178_RS08260 or HMPREF0178_RS03085 or HMPREF0178_RS13210 or HMPREF0178_RS04270 or HMPREF0178_RS15095 or HMPREF0178_RS06300 or HMPREF0178_RS05145) or (HMPREF0178_RS13485 and unknown genes or ((HMPREF0178_RS08255 or HMPREF0178_RS04280) and (HMPREF0178_RS06300 or HMPREF0178_RS05145 or HMPREF0178_RS13210 or HMPREF0178_RS04270 or HMPREF0178_RS15095 or HMPREF0178_RS13225 or HMPREF0178_RS08260 or HMPREF0178_RS03085 or HMPREF0178_RS02690))

11. succinate dehydrogenase (SUCD1), EC 1.3.5.2
   FAD + Succinate ⇌ FADH2 + Fumarate  (cytosol)
   Genes: (unknown gene and (HMPREF0178_RS13225 or HMPREF0178_RS03085 or HMPREF0178_RS08260 or HMPREF0178_RS02690 or HMPREF0178_RS05145 or HMPREF0178_RS06300 or HMPREF0178_RS04270 or HMPREF0178_RS13210 or HMPREF0178_RS15095) and (HMPREF0178_RS08255 or HMPREF0178_RS04280)) or HMPREF0178_RS13485

12. fumarate reductase (FRD3), EC 1.3.99.1
   2-Demethylmenaquinol 8 + Fumarate → 2-Demethylmenaquinone 8 + Succinate  (cytosol)
   Genes: (HMPREF0178_RS15095 or HMPREF0178_RS13210 or HMPREF0178_RS04270 or HMPREF0178_RS06300 or HMPREF0178_RS05145 or HMPREF0178_RS02690 or HMPREF0178_RS08260 or HMPREF0178_RS03085 or HMPREF0178_RS13225) or unknown genes and HMPREF0178_RS13485 and unknown gene) or ((HMPREF0178_RS05145 or HMPREF0178_RS06300 or HMPREF0178_RS04270 or HMPREF0178_RS13210 or HMPREF0178_RS15095 or HMPREF0178_RS13225 or HMPREF0178_RS03085 or HMPREF0178_RS08260 or HMPREF0178_RS02690) and (HMPREF0178_RS04280 or HMPREF0178_RS08255))

13. succinate dehydrogenase (irreversible) (SUCDi), EC 1.3.5.2
   Ubiquinone-8 + Succinate → Fumarate + Ubiquinol-8  (cytosol)
   Genes: (HMPREF0178_RS02690 or HMPREF0178_RS13225 or HMPREF0178_RS03085 or HMPREF0178_RS08260 or HMPREF0178_RS04270 or HMPREF0178_RS13210 or HMPREF0178_RS15095 or HMPREF0178_RS05145 or HMPREF0178_RS06300) or unknown genes and HMPREF0178_RS13485 and unknown gene) or ((HMPREF0178_RS03085 or HMPREF0178_RS08260 or HMPREF0178_RS13225 or HMPREF0178_RS02690 or HMPREF0178_RS05145 or HMPREF0178_RS06300 or HMPREF0178_RS15095 or HMPREF0178_RS04270 or HMPREF0178_RS13210) and (HMPREF0178_RS08255 or HMPREF0178_RS04280))

14. fumarate reductase (FRD7), EC 1.3.99.1
   Fumarate + Ubiquinol-8 → Ubiquinone-8 + Succinate  (cytosol)

15. succinyl-CoA synthetase (ADP-forming) (SUCOAS), EC 6.2.1.5
   ATP + CoA + Succinate ⇌ ADP + phosphate + Succinyl-CoA  (cytosol)
   Genes: (HMPREF0178_RS03270 or HMPREF0178_RS13785 or HMPREF0178_RS09900) and (HMPREF0178_RS20070 or HMPREF0178_RS03280 or HMPREF0178_RS09905)

16. Fumarase (FUM), EC 4.2.1.2
   Fumarate + H2O ⇌ L-malate  (cytosol)
   Genes: HMPREF0178_RS04295 or HMPREF0178_RS04290 or HMPREF0178_RS04015 or HMPREF0178_RS04020

Genes: HMPREF0178_RS08055, HMPREF0178_RS02690, HMPREF0178_RS13225, HMPREF0178_RS08260, HMPREF0178_RS03085, HMPREF0178_RS13210, HMPREF0178_RS04270, HMPREF0178_RS15095, HMPREF0178_RS06300, HMPREF0178_RS05145, HMPREF0178_RS13485, HMPREF0178_RS08255, HMPREF0178_RS04280, HMPREF0178_RS04295, HMPREF0178_RS04290, HMPREF0178_RS04015, HMPREF0178_RS04020, HMPREF0178_RS17260, HMPREF0178_RS13770, HMPREF0178_RS13780, HMPREF0178_RS17270, HMPREF0178_RS17265, HMPREF0178_RS13775, HMPREF0178_RS03270, HMPREF0178_RS13785, HMPREF0178_RS09900, HMPREF0178_RS20070, HMPREF0178_RS03280, HMPREF0178_RS09905